Model Exported from COBRA Toolbox (emilpaulitz/PCM): Nucleotide metabolism
Organism: an organism or community that the file does not name
45 reactions and 13 genes.

1. N6-(1,2-dicarboxyethyl)AMP AMP-lyase (fumarate-forming) (R01083), EC 4.3.2.2
   adenylo-succinate → Adenosine 5-monophosphate + Fumarate  (chloroplast)
   Genes: ATTanz_1_1G41250 or ATTanz_1_4G25880
   Rhea 16853, 16854; KEGG R01083; MetaNetX MNXR190613

2. ATP:AMP phosphotransferase (R00127), EC 2.7.4.3
   Adenosine 5-triphosphate + Adenosine 5-monophosphate ⇌ 2 Adenosine 5-diphosphate  (chloroplast)
   Genes: ATTanz_1_5G36430
   Rhea 12973, 12974; KEGG R00127; MetaNetX MNXR95450

3. ATP:IDP phosphotransferase (R00722), EC 2.7.4.6
   Adenosine 5-triphosphate + H+, proton + IDP ⇌ Adenosine 5-diphosphate + ITP  (chloroplast)
   Genes: ATTanz_1_5G62780
   Rhea 30347, 30348; KEGG R00722; MetaNetX MNXR189751

4. ATP:UMP phosphotransferase (R00158), EC 2.7.4.14, 2.7.4.22
   Adenosine 5-triphosphate + Uridine 5-phosphate ⇌ Adenosine 5-diphosphate + Uridine diphosphate  (chloroplast)
   Genes: At3g18680
   Rhea 24400, 24401; KEGG R00158; MetaNetX MNXR188974

5. ATP:dTDP phosphotransferase (R02093), EC 2.7.4.6
   Adenosine 5-triphosphate + H+, proton + dTDP ⇌ Adenosine 5-diphosphate + dTTP  (chloroplast)
   Genes: At4g11010 or At4g23900 or At5g63310
   Rhea 27682, 27683; KEGG R02093; MetaNetX MNXR101937

6. ATP:dCDP phosphotransferase (R02326), EC 2.7.4.6
   Adenosine 5-triphosphate + H+, proton + dCDP ⇌ Adenosine 5-diphosphate + dCTP  (chloroplast)
   Genes: At4g11010 or At4g23900 or At5g63310
   Rhea 27678, 27679; KEGG R02326; MetaNetX MNXR101939

7. ATP:dUDP phosphotransferase (R02331), EC 2.7.4.6
   Adenosine 5-triphosphate + dUDP ⇌ Adenosine 5-diphosphate + dUTP  (chloroplast)
   Genes: At4g11010 or At4g23900 or At5g63310
   Rhea 28582, 28583; KEGG R02331; MetaNetX MNXR101938

8. ATP:GMP phosphotransferase (R00332), EC 2.7.4.8
   Adenosine 5-triphosphate + GMP ⇌ Adenosine 5-diphosphate + Guanosine diphosphate + 2 H+, proton  (chloroplast)
   Genes: At3g06200
   Rhea 20780, 20781; KEGG R00332; MetaNetX MNXR188119
   Note: Imported from aragem model, gpr from Uniprot

9. ATP:CMP phosphotransferase (R00512), EC 2.7.4.14, 2.7.4.25
   Adenosine 5-triphosphate + Cytidine 5-monophosphate ⇌ Adenosine 5-diphosphate + CDP  (chloroplast)
   Rhea 11600, 11601; KEGG R00512; MetaNetX MNXR190870
   Note: Imported from aragem model, gpr from Uniprot

10. 2'-deoxyadenosine 5'-diphosphate:oxidized-thioredoxin 2'-oxidoreductase (R02017), EC 1.17.4.1
   Adenosine 5-diphosphate + Thioredoxin → H2O, water + dADP + Thioredoxin disulfide  (chloroplast)
   KEGG R02017; MetaNetX MNXR146315
   Note: Evidence and GPR from Uniprot or BRENDA

11. ATP pyrophosphohydrolase (R00087), EC 3.1.4.1, 3.6.1.8, 3.6.1.9
   H2O, water + Adenosine 5-triphosphate → Diphosphate, Pyrophosphate + Adenosine 5-monophosphate + H+, proton  (chloroplast)
   Rhea 14245, 14246; KEGG R00087; MetaNetX MNXR145807

12. AMP:diphosphate phospho-D-ribosyltransferase (R00190), EC 2.4.2.7
   Diphosphate, Pyrophosphate + Adenosine 5-monophosphate ⇌ 5-Phosphoribosyl 1-pyrophosphate + Adenine  (chloroplast)
   Genes: At1g27450
   Rhea 16609, 16610; KEGG R00190; MetaNetX MNXR190607

13. UMP:diphosphate phospho-alpha-D-ribosyltransferase (R00966), EC 2.4.2.9
   Diphosphate, Pyrophosphate + Uridine 5-phosphate ⇌ Uracil + 5-Phosphoribosyl 1-pyrophosphate  (chloroplast)
   Genes: At3g53900
   Rhea 13017, 13018; KEGG R00966; MetaNetX MNXR198519

14. adenosine 5'-monophosphate phosphohydrolase (R00183), EC 3.1.3.5
   H2O, water + Adenosine 5-monophosphate → Orthophosphate + Adenosine  (chloroplast)
   Rhea 29375, 29376; KEGG R00183; MetaNetX MNXR188533
   Note: Evidence and GPR from Uniprot or BRENDA

15. ATP:adenosine 5'-phosphotransferase (R00185), EC 2.7.1.20
   Adenosine 5-triphosphate + Adenosine → Adenosine 5-diphosphate + Adenosine 5-monophosphate + H+, proton  (chloroplast)
   Rhea 20824, 20825; KEGG R00185; MetaNetX MNXR190585
   Note: Evidence and GPR from Uniprot or BRENDA

16. AMP aminohydrolase (R00181), EC 3.5.4.17, 3.5.4.6
   H2O, water + Adenosine 5-monophosphate + H+, proton → Ammonia + Inosine 5-Monophosphate  (chloroplast)
   Rhea 14777, 14778; KEGG R00181; MetaNetX MNXR190279
   Note: Evidence and GPR from Uniprot or BRENDA

17. IMP:NAD+ oxidoreductase (R01130), EC 1.1.1.205
   H2O, water + NAD+ + H+, proton + Inosine 5-Monophosphate ⇌ NADH + Xanthosine 5'-phosphate  (chloroplast)
   Rhea 11708, 11709; KEGG R01130; MetaNetX MNXR188253
   Note: Evidence and GPR from Uniprot or BRENDA

18. xanthosine-5'-phosphate:L-glutamine amido-ligase (AMP-forming) (R01231), EC 6.3.5.2
   H2O, water + Adenosine 5-triphosphate + Glutamine + Xanthosine 5'-phosphate → Diphosphate, Pyrophosphate + Adenosine 5-monophosphate + Glutamate + 2 H+, proton + GMP  (chloroplast)
   Rhea 11680, 11681; KEGG R01231; MetaNetX MNXR188149
   Note: Evidence and GPR from Uniprot or BRENDA

19. ATP:dGDP phosphotransferase (R01857), EC 2.7.4.6
   Adenosine 5-triphosphate + H+, proton + dGDP → Adenosine 5-diphosphate + dGTP  (chloroplast)
   Genes: At4g11010 or At4g23900 or At5g63310
   Rhea 27690, 27691; KEGG R01857; MetaNetX MNXR96118

20. ATP:dTMP phosphotransferase (R02094), EC 2.7.4.12, 2.7.4.9
   Adenosine 5-triphosphate + H+, proton + dTMP → Adenosine 5-diphosphate + dTDP  (chloroplast)
   Rhea 13517, 13518; KEGG R02094; MetaNetX MNXR97804
   Note: Imported from aragem model, gpr from Uniprot

21. ATP:deoxyuridine 5'-phosphotransferase (R02099), EC 2.7.1.145, 2.7.1.21
   Adenosine 5-triphosphate + H+, proton + Deoxyuridine → Adenosine 5-diphosphate + dUMP  (chloroplast)
   Rhea 28206, 28207; KEGG R02099; MetaNetX MNXR97817
   Note: Imported from aragem model, gpr from Uniprot

22. 5,10-methylenetetrahydrofolate,NADPH:dUMP C-methyltransferase (R06613), EC 2.1.1.148
   NADPH + H+, proton + 5,10-Methylenetetrahydrofolate + dUMP → NADP+ + 5,6,7,8-Tetrahydrofolate + dTMP  (chloroplast)
   Rhea 29043, 29044; KEGG R06613; MetaNetX MNXR188918
   Note: Evidence and GPR from Uniprot or BRENDA

23. 2'-deoxyguanosine 5'-diphosphate:oxidized-thioredoxin 2'-oxidoreductase (R02019), EC 1.17.4.1
   Guanosine diphosphate + 3 H+, proton + Thioredoxin → H2O, water + dGDP + Thioredoxin disulfide  (chloroplast)
   KEGG R02019; MetaNetX MNXR146321
   Note: Evidence and GPR from Uniprot or BRENDA

24. GTP phosphohydrolase (R00335), EC 3.6.1.5, 3.6.5.1, 3.6.5.2, 3.6.5.3
   H2O, water + Guanosine triphosphate → Orthophosphate + Guanosine diphosphate + H+, proton  (chloroplast)
   Rhea 19669, 19670; KEGG R00335; MetaNetX MNXR188537
   Note: Imported from aragem model, gpr from Uniprot

25. 2'-deoxycytidine diphosphate:oxidized-thioredoxin 2'-oxidoreductase (R02024), EC 1.17.4.1
   3 H+, proton + CDP + Thioredoxin → H2O, water + dCDP + Thioredoxin disulfide  (chloroplast)
   KEGG R02024; MetaNetX MNXR146327
   Note: Evidence and GPR from Uniprot or BRENDA

26. cytidine-5'-monophosphate phosphohydrolase (R00511), EC 3.1.3.5, 3.1.3.91
   H2O, water + Cytidine 5-monophosphate → Orthophosphate + Cytidine  (chloroplast)
   Rhea 29367, 29368; KEGG R00511; MetaNetX MNXR188531
   Note: Evidence and GPR from Uniprot or BRENDA

27. ATP:cytidine 5'-phosphotransferase (R00513), EC 2.7.1.213, 2.7.1.48
   Adenosine 5-triphosphate + Cytidine → Adenosine 5-diphosphate + Cytidine 5-monophosphate + H+, proton  (chloroplast)
   Genes: At3g27190 or At5g40870
   Rhea 24674, 24675; KEGG R00513; MetaNetX MNXR190860
   Note: Imported from aragem model, gpr from Uniprot

28. dUTP nucleotidohydrolase (R02100), EC 3.6.1.23
   H2O, water + H+, proton + dUTP → Diphosphate, Pyrophosphate + dUMP  (chloroplast)
   Rhea 10248, 10249; KEGG R02100; MetaNetX MNXR97822
   Note: Evidence and GPR from Uniprot or BRENDA

29. cytidine aminohydrolase (R01878), EC 3.5.4.5
   H2O, water + H+, proton + Cytidine → Ammonia + Uridine  (chloroplast)
   Rhea 16069, 16070; KEGG R01878; MetaNetX MNXR190856
   Note: Evidence and GPR from Uniprot or BRENDA

30. ATP:uridine 5'-phosphotransferase (R00964), EC 2.7.1.213, 2.7.1.48
   Adenosine 5-triphosphate + Uridine → Adenosine 5-diphosphate + H+, proton + Uridine 5-phosphate  (chloroplast)
   Genes: At3g27190 or At5g40870
   Rhea 16825, 16826; KEGG R00964; MetaNetX MNXR188986
   Note: Imported from aragem model, gpr from Uniprot

31. UTP:formate 2'-oxidoreductase (R11635), EC 1.1.98.6
   Formate + Uridine triphosphate + H+, proton → H2O, water + CO2, carbon dioxide + dUTP  (chloroplast)
   Rhea 51628, 51629; KEGG R11635; MetaNetX MNXR123408
   Note: Evidence and GPR from Uniprot or BRENDA

32. uridine 5'-monophosphate phosphohydrolase (R00963), EC 3.1.3.5
   H2O, water + Uridine 5-phosphate → Orthophosphate + Uridine  (chloroplast)
   Rhea 29359, 29360; KEGG R00963; MetaNetX MNXR188529
   Note: Evidence and GPR from Uniprot or BRENDA

33. GTP:uridine 5'-phosphotransferase (R00968), EC 2.7.1.48
   Guanosine triphosphate + Uridine → Guanosine diphosphate + H+, proton + Uridine 5-phosphate  (chloroplast)
   Genes: At3g27190 or At5g40870
   Rhea 27650, 27651; KEGG R00968; MetaNetX MNXR188988
   Note: Imported from aragem model, gpr from Uniprot

34. ATP:guanosine 5'-phosphotransferase (R01228), EC 2.7.1.73
   Adenosine 5-triphosphate + H+, proton + Guanosine → Adenosine 5-diphosphate + GMP  (chloroplast)
   Rhea 27710, 27711; KEGG R01228; MetaNetX MNXR188159
   Note: Evidence and GPR from Uniprot or BRENDA

35. guanosine 5'-monophosphate phosphohydrolase (R01227), EC 3.1.3.5
   H2O, water + GMP → Orthophosphate + 2 H+, proton + Guanosine  (chloroplast)
   Rhea 27714, 27715; KEGG R01227; MetaNetX MNXR188143
   Note: Evidence and GPR from Uniprot or BRENDA

36. deoxycytidine aminohydrolase (R02485), EC 3.5.4.5
   H2O, water + H+, proton + Deoxycytidine → Ammonia + Deoxyuridine  (chloroplast)
   Rhea 13433, 13434; KEGG R02485; MetaNetX MNXR97207
   Note: Evidence and GPR from Uniprot or BRENDA

37. dCMP aminohydrolase (R01663), EC 3.5.4.12
   H2O, water + H+, proton + dCMP → Ammonia + dUMP  (chloroplast)
   Rhea 22924, 22925; KEGG R01663; MetaNetX MNXR155691
   Note: Evidence and GPR from Uniprot or BRENDA

38. ATP:GDP phosphotransferase (R00330), EC 2.7.4.6
   Adenosine 5-triphosphate + Guanosine diphosphate → Adenosine 5-diphosphate + Guanosine triphosphate  (chloroplast)
   Genes: ATTanz_1_5G62780
   Rhea 27686, 27687; KEGG R00330; MetaNetX MNXR190718

39. GTP:cytidine 5'-phosphotransferase (R00517), EC 2.7.1.48
   Guanosine triphosphate + Cytidine → Guanosine diphosphate + Cytidine 5-monophosphate + H+, proton  (chloroplast)
   Genes: At3g27190 or At5g40870
   Rhea 28162, 28163; KEGG R00517; MetaNetX MNXR190862
   Note: Imported from aragem model, gpr from Uniprot

40. dCTP aminohydrolase (R02325), EC 3.5.4.13
   H2O, water + dCTP → Ammonia + 3 H+, proton + dUTP  (chloroplast)
   Rhea 22680, 22681; KEGG R02325; MetaNetX MNXR155694
   Note: Evidence and GPR from Uniprot or BRENDA

41. xanthosine-5'-phosphate:ammonia ligase (AMP-forming) (R01230), EC 6.3.5.2
   Adenosine 5-triphosphate + Ammonia + Xanthosine 5'-phosphate → Diphosphate, Pyrophosphate + Adenosine 5-monophosphate + 2 H+, proton + GMP  (chloroplast)
   Rhea 18301, 18302; KEGG R01230; MetaNetX MNXR188147
   Note: Evidence and GPR from Uniprot or BRENDA

42. ATP:dADP phosphotransferase (R01137), EC 2.7.4.6
   Adenosine 5-triphosphate + dADP → Adenosine 5-diphosphate + dATP  (chloroplast)
   Genes: ATTanz_1_5G62780
   Rhea 27674, 27675; KEGG R01137; MetaNetX MNXR101940

43. ATP:CDP phosphotransferase (R00570), EC 2.7.4.6
   Adenosine 5-triphosphate + CDP → Adenosine 5-diphosphate + Cytidine triphosphate  (chloroplast)
   Genes: ATTanz_1_5G62780
   Rhea 25237, 25238; KEGG R00570; MetaNetX MNXR188503

44. ATP:UDP phosphotransferase (R00156), EC 2.7.4.6
   Adenosine 5-triphosphate + Uridine diphosphate → Adenosine 5-diphosphate + Uridine triphosphate  (chloroplast)
   Genes: ATTanz_1_5G62780
   Rhea 25098, 25099; KEGG R00156; MetaNetX MNXR188501

45. 2'-deoxyuridine 5'-diphosphate:oxidized-thioredoxin 2'-oxidoreductase (R02018), EC 1.17.4.1
   Uridine diphosphate + Thioredoxin → H2O, water + dUDP + Thioredoxin disulfide  (chloroplast)
   KEGG R02018; MetaNetX MNXR146333
   Note: Evidence and GPR from Uniprot or BRENDA